One subsystem of Path2Models BMID000000142156, a genome-scale metabolic model of Salmonella paratyphi B (strain ATCC BAA-1250 / SPB7): 31 reactions and 73 genes.
The model assigns no subsystems; reactions are grouped by the KEGG pathway of their KEGG reaction, so a group may be only a fragment of its pathway. Arrows are two-way because the pipeline did not curate directions.

reaction | equation | compartment | EC | gene rule | PMID
D-fructose-1,6-bisphosphate D-glyceraldehyde-3-phosphate-lyase (glycerone-phosphate-forming) | D-fructofuranose 1,6-bisphosphate(4-) ⇌ D-glyceraldehyde 3-phosphate + glycerone phosphate | intracellular | 4.1.2.13 | SPAB_00882 or SPAB_03826 or MetaCyc_GH9O_692_MONOMER or MetaCyc_GH9O_880_MONOMER or MetaCyc_GH9O_3619_MONOMER or MetaCyc_GH9O_3816_MONOMER or MetaCyc_GH9O_4688_MONOMER or MetaCyc_GH9O_4971_MONOMER or MetaCyc_GH9O_5042_MONOMER | -
ATP:glycerone phosphotransferase | H(+) + ADP + glycerone phosphate ⇌ ATP + glycerone | intracellular | 2.7.1.29 | - | -
ATP:D-fructose-6-phosphate 1-phosphotransferase | H(+) + D-fructofuranose 1,6-bisphosphate(4-) + ADP ⇌ ATP + beta-D-fructofuranose 6-phosphate(2-) | intracellular | 2.7.1.11 | SPAB_02014 or SPAB_04064 or SPAB_05034 or SPAB_05060 or SPAB_05556 or MetaCyc_GH9O_2011_MONOMER or MetaCyc_GH9O_5024_MONOMER | -
D-Fructose-1,6-bisphosphate 1-phosphohydrolase | H2O + D-fructofuranose 1,6-bisphosphate(4-) ⇌ beta-D-fructofuranose 6-phosphate(2-) + phosphate | intracellular | 3.1.3.11 | SPAB_05060 or SPAB_05556 or SPAB_02014 or SPAB_04064 or SPAB_05034 or MetaCyc_GH9O_5050_MONOMER or MetaCyc_GH9O_5545_MONOMER | -
3-Phosphoserine:2-oxoglutarate aminotransferase | 2-oxoglutarate + O-phospho-L-serine ⇌ 3-phospho-hydroxypyruvate + L-glutamate | intracellular | 2.6.1.52 | SPAB_02539 or MetaCyc_GH9O_2536_MONOMER | -
3-Phospho-D-glycerate:NAD+ 2-oxidoreductase | H(+) + NADH(2-) + 3-phospho-hydroxypyruvate ⇌ 3-phospho-D-glycerate + NAD(+) | intracellular | 1.1.1.95 | SPAB_03816 or MetaCyc_GH9O_3806_MONOMER | -
2-Phospho-D-glycerate 2,3-phosphomutase | 3-phospho-D-glycerate ⇌ 2-phospho-D-glycerate | intracellular | 5.4.2.1, 5.4.2.4 | SPAB_02750 or SPAB_04601 or SPAB_05763 or MetaCyc_GH9O_2747_MONOMER or MetaCyc_GH9O_4590_MONOMER or MetaCyc_GH9O_5752_MONOMER | -
2-phospho-D-glycerate hydro-lyase (phosphoenolpyruvate-forming) | H2O + phosphoenolpyruvate ⇌ 2-phospho-D-glycerate | intracellular | 4.2.1.11 | SPAB_03665 or MetaCyc_GH9O_3656_MONOMER | -
ATP:(R)-glycerate 2-phosphotransferase | H(+) + 2-phospho-D-glycerate + ADP ⇌ D-glycerate + ATP | intracellular | 2.7.1.165, 2.7.1.31 | MetaCyc_GH9O_4043_MONOMER | -
D-Glycerate:NAD+ 2-oxidoreductase | H(+) + NADH(2-) + 3-hydroxypyruvate ⇌ D-glycerate + NAD(+) | intracellular | 1.1.1.26, 1.1.1.29, 1.1.1.79, 1.1.1.81 | SPAB_02402 | -
(S)-malate:NAD+ oxidoreductase | H(+) + NADH(2-) + oxaloacetate ⇌ NAD(+) + (S)-malate | intracellular | 1.1.1.299, 1.1.1.37, 1.1.1.38 | SPAB_04185 | -
(S)-Malate:CoA ligase (ADP-forming) | CoA + ATP + (S)-malate ⇌ (S)-malyl-CoA + ADP + phosphate | intracellular | 6.2.1.9 | MetaCyc_GH9O_2790_MONOMER | -
(3S)-3-carboxy-3-hydroxypropanoyl-CoA glyoxylate-lyase (acetyl-CoA-forming) | acetyl-CoA(4-) + glyoxylate ⇌ (S)-malyl-CoA | intracellular | 4.1.3.24 | - | -
Formate:NAD+ oxidoreductase | formate + NAD(+) ⇌ NADH(2-) + CO(2) | intracellular | 1.2.1.2 | SPAB_01729 or SPAB_01730 or SPAB_04997 or SPAB_04998 or MetaCyc_GH9O_3533_MONOMER | -
phosphate:oxaloacetate carboxy-lyase (adding phosphate;phosphoenolpyruvate-forming) | H(+) + oxaloacetate + phosphate ⇌ CO(2) + H2O + phosphoenolpyruvate | intracellular | 4.1.1.31 | SPAB_05104 or SPAB_04356 | -
pyruvate:ferredoxin 2-oxidoreductase (CoA-acetylating) | H(+) + CO(2) + reduced ferredoxin + acetyl-CoA(4-) ⇌ CoA + oxidized ferredoxin + pyruvate | intracellular | 1.2.7.-, 1.2.7.1 | SPAB_00189 or SPAB_00190 or SPAB_00192 or SPAB_02545 or SPAB_02655 or SPAB_04044 or SPAB_05097 or SPAB_01620 | -
ATP:pyruvate,water phosphotransferase | H2O + pyruvate + ATP ⇌ 2 H(+) + AMP + phosphoenolpyruvate + phosphate | intracellular | 2.7.9.2 | SPAB_01985 or SPAB_01278 or SPAB_01951 or MetaCyc_GH9O_1982_MONOMER | -
formate:NADP+ oxidoreductase | formate + NADP(+) ⇌ CO(2) + NADPH | intracellular | 1.2.1.2, 1.2.1.43 | SPAB_01729 or SPAB_01730 or SPAB_04997 or SPAB_04998 | -
S-(hydroxymethyl)glutathione dehydrogenase | H(+) + NADH(2-) + S-formylglutathionate(1-) ⇌ S-(hydroxymethyl)glutathione(1-) + NAD(+) | intracellular | 1.-.-.-, 1.1.1.284 | SPAB_01652 | -
S-(hydroxymethyl)glutathione synthase | formaldehyde + glutathione ⇌ S-(hydroxymethyl)glutathione(1-) | intracellular | 4.4.1.22 | - | -
methanol:NAD+ oxidoreductase | H(+) + NADH(2-) + formaldehyde ⇌ methanol + NAD(+) | intracellular | 1.1.1.244 | SPAB_02022 or SPAB_05088 | -
Methanol:oxygen oxidereductase | hydrogen peroxide + formaldehyde ⇌ methanol + dioxygen | intracellular | 1.1.3.13 | SPAB_02022 or SPAB_05088 | -
methanol:ferricytochrome-c oxidoreductase | 2 H(+) + 2 ferrocytochrome c + formaldehyde ⇌ methanol + 2 ferricytochrome c | intracellular | 1.1.2.7 | SPAB_02022 or SPAB_05088 | -
O-phospho-L-serine phosphohydrolase | H2O + O-phospho-L-serine ⇌ L-serine + phosphate | intracellular | 3.1.3.2, 3.1.3.26, 3.1.3.3, 3.1.3.8 | SPAB_05756 or MetaCyc_GH9O_5745_MONOMER | -
5,10-Methylenetetrahydrofolate:glycine hydroxymethyltransferase | (6R)-5,10-methylenetetrahydrofolate + H2O + glycine ⇌ L-serine + (6S)-5,6,7,8-tetrahydrofolate | intracellular | 2.1.2.1 | SPAB_00375 or SPAB_03805 or MetaCyc_GH9O_373_MONOMER or MetaCyc_GH9O_2587_MONOMER | -
5,10-methylenetetrahydromethanopterin:glycine hydroxymethyltransferase | H2O + glycine + 5,10-methylenetetrahydromethanopterin(3-) ⇌ L-serine + 5,6,7,8-tetrahydromethanopterin(3-) | intracellular | 2.1.2.-, 2.1.2.1 | SPAB_00375 | -
L-Serine:glyoxylate aminotransferase | L-serine + glyoxylate ⇌ glycine + 3-hydroxypyruvate | intracellular | 2.6.1.45 | SPAB_00375 | -
acetyl-CoA:phosphate acetyltransferase | CoA + acetyl phosphate(2-) ⇌ acetyl-CoA(4-) + phosphate | intracellular | 2.3.1.8 | SPAB_00636 or SPAB_00486 or MetaCyc_GH9O_484_MONOMER or MetaCyc_GH9O_634_MONOMER | -
Acetate:CoA ligase (AMP-forming) | diphosphate(3-) + AMP + acetyl-CoA(4-) ⇌ CoA + acetate + ATP | intracellular | 6.2.1.1 | SPAB_05270 or MetaCyc_GH9O_5259_MONOMER | -
ATP:acetate phosphotransferase | acetyl phosphate(2-) + ADP ⇌ acetate + ATP | intracellular | 2.7.2.1, 2.7.2.15 | SPAB_00637 or SPAB_01047 or MetaCyc_GH9O_635_MONOMER or MetaCyc_GH9O_4035_MONOMER | -
S-Formylglutathione hydrolase | H2O + S-formylglutathionate(1-) ⇌ H(+) + formate + glutathione | intracellular | 3.1.2.12 | SPAB_00818 | -

Genes: SPAB_00882, SPAB_03826, MetaCyc_GH9O_692_MONOMER, MetaCyc_GH9O_880_MONOMER, MetaCyc_GH9O_3619_MONOMER, MetaCyc_GH9O_3816_MONOMER, MetaCyc_GH9O_4688_MONOMER, MetaCyc_GH9O_4971_MONOMER, MetaCyc_GH9O_5042_MONOMER, SPAB_03665, MetaCyc_GH9O_3656_MONOMER, SPAB_02750, SPAB_04601, SPAB_05763, MetaCyc_GH9O_2747_MONOMER, MetaCyc_GH9O_4590_MONOMER, MetaCyc_GH9O_5752_MONOMER, SPAB_02014, SPAB_04064, SPAB_05034, SPAB_05060, SPAB_05556, MetaCyc_GH9O_2011_MONOMER, MetaCyc_GH9O_5024_MONOMER, MetaCyc_GH9O_5050_MONOMER, MetaCyc_GH9O_5545_MONOMER, SPAB_05270, MetaCyc_GH9O_5259_MONOMER, SPAB_04185, SPAB_03816, MetaCyc_GH9O_3806_MONOMER, SPAB_02539, MetaCyc_GH9O_2536_MONOMER, SPAB_05756, MetaCyc_GH9O_5745_MONOMER, SPAB_00375, SPAB_03805, MetaCyc_GH9O_373_MONOMER, MetaCyc_GH9O_2587_MONOMER, SPAB_02402, SPAB_00636, SPAB_00486, MetaCyc_GH9O_484_MONOMER, MetaCyc_GH9O_634_MONOMER, SPAB_00637, SPAB_01047, MetaCyc_GH9O_635_MONOMER, MetaCyc_GH9O_4035_MONOMER, SPAB_05104, SPAB_04356, SPAB_01985, SPAB_01278, SPAB_01951, MetaCyc_GH9O_1982_MONOMER, SPAB_01729, SPAB_01730, SPAB_04997, SPAB_04998, MetaCyc_GH9O_3533_MONOMER, SPAB_00818, SPAB_01652, SPAB_02022, SPAB_05088, SPAB_00189, SPAB_00190, SPAB_00192, SPAB_02545, SPAB_02655, SPAB_04044, SPAB_05097, SPAB_01620, MetaCyc_GH9O_2790_MONOMER, MetaCyc_GH9O_4043_MONOMER

Subsystem: Methane metabolism